pyruvate fermentation to butanoate in an organism or community that the file does not name
Subsystem of C_beijerinckii_13821 (DriesClose/Validation-PaRMMoSaHN), a genome-scale metabolic model of an organism or community that the file does not name. It holds 30 reactions and 21 genes.

- ATP + Butyrate <=> ADP + Butanoylphosphate in the cytosol. ATP:butanoate 1-phosphotransferase (EC 2.7.2.14, 2.7.2.7), encoded by EGBHEG_08110 or EGBHEG_11280 or EGBHEG_24000.
- Phosphate + Butyryl-CoA <=> CoA + Butanoylphosphate in the cytosol. butanoyl-CoA:phosphate butanoyltransferase (EC 2.3.1.19), encoded by EGBHEG_24005.
- NAD + (S)-3-Hydroxybutyryl-CoA <=> H+ + NADH + Acetoacetyl-CoA in the cytosol. (S)-3-Hydroxybutanoyl-CoA:NAD+ oxidoreductase (EC 1.1.1.35), encoded by EGBHEG_23535.
- 2 Acetyl-CoA <=> CoA + Acetoacetyl-CoA in the cytosol. Acetyl-CoA:acetyl-CoA C-acetyltransferase (EC 2.3.1.16, 2.3.1.9), encoded by EGBHEG_13825 or EGBHEG_24725.
- (S)-3-Hydroxybutyryl-CoA <=> H2O + Crotonyl-CoA in the cytosol. (S)-3-Hydroxybutanoyl-CoA hydro-lyase (EC 4.2.1.55), encoded by EGBHEG_23555.
- (R)-3-Hydroxybutanoyl-CoA <=> H2O + Crotonyl-CoA in the cytosol. (3R)-3-Hydroxybutanoyl-CoA hydro-lyase (EC 4.2.1.55), encoded by EGBHEG_23555.
- H2O + H+ + Crotonyl-CoA <=> 3-Hydroxybutanoyl-CoA in the cytosol. rxn03874 (EC 4.2.1.55), encoded by EGBHEG_23555.
- 2 NADH + Crotonyl-CoA + 2 Oxidizedferredoxin => 2 NAD + Butyryl-CoA + 2 Reducedferredoxin in the cytosol. Butyryl-CoA dehydrogenase (Etf complex) (EC 1.3.1.109), encoded by (EGBHEG_05740 or EGBHEG_14255 or EGBHEG_23540 or EGBHEG_23605) and (EGBHEG_14250 or EGBHEG_23545 or EGBHEG_23610).
- Acetyl-CoA + Butyryl-CoA <=> CoA + 3-Oxohexanoyl-CoA in the cytosol. butanoyl-CoA:acetyl-CoA C-butanoyltransferase (EC 2.3.1.9, 2.3.1.16), encoded by EGBHEG_13825 or EGBHEG_24725.
- NAD + (S)-Hydroxyhexanoyl-CoA <=> H+ + NADH + 3-Oxohexanoyl-CoA in the cytosol. (S)-Hydroxyhexanoyl-CoA:NAD+ oxidoreductase (EC 1.1.1.35), encoded by EGBHEG_18890 or EGBHEG_23535.
- H+ + CO2 + Acetyl-CoA + 2 Reducedferredoxin <=> Pyruvate + CoA + 2 Oxidizedferredoxin in the cytosol. pyruvate ferredoxin oxidoreductase (EC 1.2.7.1, 1.2.7.2), encoded by EGBHEG_20805.
- 2 H+ + Pyruvate + CoA + FMN => CO2 + Acetyl-CoA + FMNH2 in the cytosol. PDH2 (EC 1.2.7.1, 1.2.7.2), encoded by EGBHEG_20805.
- CoA + 2-Oxobutyrate + 2 Oxidizedferredoxin => H+ + CO2 + Propionyl-CoA + 2 Reducedferredoxin in the cytosol. 2-oxobutanoate:ferredoxin 2-oxidoreductase (CoA-propionylating) (EC 1.2.7.1, 1.2.7.2), encoded by EGBHEG_01145 or EGBHEG_12370 or EGBHEG_13010.
- NAD + (S)-3-Hydroxyhexadecanoyl-CoA <=> H+ + NADH + 3-Oxopalmitoyl-CoA in the cytosol. (S)-3-Hydroxyhexadecanoyl-CoA:NAD+ oxidoreductase (EC 1.1.1.35), encoded by EGBHEG_18890 or EGBHEG_23535.
- NAD + (S)-3-Hydroxydodecanoyl-CoA <=> H+ + NADH + 3-Oxododecanoyl-CoA in the cytosol. (S)-3-Hydroxydodecanoyl-CoA:NAD+ oxidoreductase (EC 1.1.1.35), encoded by EGBHEG_18890 or EGBHEG_23535.
- NAD + (S)-Hydroxydecanoyl-CoA <=> H+ + NADH + 3-Oxodecanoyl-CoA in the cytosol. (S)-Hydroxydecanoyl-CoA:NAD+ oxidoreductase (EC 1.1.1.35), encoded by EGBHEG_18890 or EGBHEG_23535.
- NAD + (S)-Hydroxyoctanoyl-CoA <=> H+ + NADH + 3-Oxooctanoyl-CoA in the cytosol. (S)-Hydroxyoctanoyl-CoA:NAD+ oxidoreductase (EC 1.1.1.35), encoded by EGBHEG_18890 or EGBHEG_23535.
- NAD + 3alpha,7alpha,24-Trihydroxy-5beta-cholestanoyl-CoA <=> H+ + NADH + 3alpha,7alpha-Dihydroxy-5beta-24-oxocholestanoyl-CoA in the cytosol. 3alpha,7alpha,24-trihydroxy-5beta-cholestanoyl-CoA:NAD+ oxidoreductase (EC 1.1.1.35), encoded by EGBHEG_23535.
- NAD + 3alpha,7alpha,12alpha,24-Tetrahydroxy-5beta-cholestanoyl-CoA <=> H+ + NADH + 3alpha,7alpha,12alpha-Trihydroxy-5beta-24-oxocholestanoyl-CoA in the cytosol. 3alpha,7alpha,12alpha,24-tetrahydroxy-5beta-cholestanoyl-CoA:NAD+ oxidoreductase (EC 1.1.1.35), encoded by EGBHEG_23535.
- NAD + (24R,25R)-3alpha,7alpha,12alpha,24-Tetrahydroxy-5beta-cholestan-26- oyl-CoA <=> H+ + NADH + 3alpha,7alpha,12alpha-Trihydroxy-5beta-24-oxocholestanoyl-CoA in the cytosol. 3alpha,7alpha,12alpha,24-tetrahydroxy-5beta-cholestanoyl-CoA:NAD+ oxidoreductase (EC 1.1.1.35), encoded by EGBHEG_23535.
- NAD + (Hydroxymethylphenyl)succinyl-CoA <=> H+ + NADH + Benzoylsuccinyl-CoA in the cytosol. (3S)-3-Hydroxyacyl-CoA:NAD+ oxidoreductase (EC 1.1.1.35), encoded by EGBHEG_23535.
- H+ + NADH + 3-Oxoadipyl-CoA => NAD + (3S)-3-Hydroxyadipyl-CoA in the cytosol. (S)-3-hydroxyacyl-CoA:NAD+ oxidoreductase (EC 1.1.1.35), encoded by EGBHEG_23535.
- NAD + (S)-3-Hydroxyacyl-CoA <=> H+ + NADH + 3-Oxoacyl-CoA in the cytosol. (3S)-3-Hydroxyacyl-CoA:NAD+ oxidoreductase (EC 1.1.1.35), encoded by EGBHEG_18890 or EGBHEG_23535.
- H+ + NADH + 3-Oxotetradecanoyl-CoA => NAD + (S)-3-Hydroxytetradecanoyl-CoA in the cytosol. (S)-3-Hydroxytetradecanoyl-CoA:NAD+ oxidoreductase (EC 1.1.1.35), encoded by EGBHEG_18890 or EGBHEG_23535.
- NAD + 3-Hydroxy-OPC8-CoA <=> H+ + NADH + 3-Oxo-OPC8-CoA in the cytosol. rxn07680 (EC 1.1.1.35), encoded by EGBHEG_18890 or EGBHEG_23535.
- NAD + 3-Hydroxy-OPC6-CoA <=> H+ + NADH + 3-Oxo-OPC6-CoA in the cytosol. rxn07684 (EC 1.1.1.35), encoded by EGBHEG_18890 or EGBHEG_23535.
- NAD + 3-Hydroxy-OPC4-CoA <=> H+ + NADH + 3-Oxo-OPC4-CoA in the cytosol. rxn07688 (EC 1.1.1.35), encoded by EGBHEG_18890 or EGBHEG_23535.
- NAD + 3-Hydroxy-5-methylhex-4-enoyl-CoA <=> H+ + NADH + 5-Methyl-3-oxo-4-hexenoyl-CoA in the cytosol. 3-hydroxy-5-methylhex-4-enoyl-CoA:NAD+ oxidoreductase (EC 1.1.1.35), encoded by EGBHEG_23535.
- NAD + (S)-3-Hydroxyoctadecanoyl-CoA => H+ + NADH + 3-Oxostearoyl-CoA in the cytosol. 3-hydroxyacyl-CoA dehydrogenase (3-oxooctadecanoyl-CoA) (EC 1.1.1.35), encoded by EGBHEG_23535.
- NAD + (2R)-3-hydroxy-2-methylpropanoate <=> H+ + NADH + (2S)-2-methyl-3-oxopropanoate in the cytosol. 3-Hydroxy-2-methylpropanoate:NAD+ oxidoreductase (EC 1.1.1.35), encoded by EGBHEG_20250 or EGBHEG_23535.

Genes: EGBHEG_13825, EGBHEG_24725, EGBHEG_24005, EGBHEG_08110, EGBHEG_11280, EGBHEG_24000, EGBHEG_23535, EGBHEG_23555, EGBHEG_18890, EGBHEG_20805, EGBHEG_01145, EGBHEG_12370, EGBHEG_13010, EGBHEG_20250, EGBHEG_05740, EGBHEG_14255, EGBHEG_23540, EGBHEG_23605, EGBHEG_14250, EGBHEG_23545, EGBHEG_23610